One subsystem of Diaphorobacter-nitroreducens (paromita98/RECONSTRUCTION-OF-GENOME-SCALE-METABOLIC-MODEL), a genome-scale metabolic model of Diaphorobacter nitroreducens: 15 reactions and 2 genes.

- Phosphate + Adenosine ⇌ Adenine + Ribose 1-phosphate in the cytosol. Adenosine:phosphate alpha-D-ribosyltransferase (EC 2.4.2.1), encoded by NZ_CP016278_1_1260045_1259230 or NZ_CP016278_1_556002_555688.
- Phosphate + Deoxyadenosine ⇌ Adenine + deoxyribose-1-phosphate in the cytosol. Deoxyadenosine:orthophosphate ribosyltransferase (EC 2.4.2.1), encoded by NZ_CP016278_1_1260045_1259230 or NZ_CP016278_1_556002_555688.
- Phosphate + Deoxyguanosine ⇌ Guanine + deoxyribose-1-phosphate in the cytosol. Deoxyguanosine:orthophosphate ribosyltransferase (EC 2.4.2.1), encoded by NZ_CP016278_1_1260045_1259230 or NZ_CP016278_1_556002_555688.
- Phosphate + Guanosine ⇌ Ribose 1-phosphate + Guanine in the cytosol. guanosine:phosphate alpha-D-ribosyltransferase (EC 2.4.2.1), encoded by NZ_CP016278_1_1260045_1259230 or NZ_CP016278_1_556002_555688.
- Phosphate + Inosine ⇌ Ribose 1-phosphate + HYXN in the cytosol. inosine:phosphate alpha-D-ribosyltransferase (EC 2.4.2.1), encoded by NZ_CP016278_1_1260045_1259230 or NZ_CP016278_1_556002_555688.
- Phosphate + Deoxyinosine ⇌ HYXN + deoxyribose-1-phosphate in the cytosol. Deoxyinosine:orthophosphate ribosyltransferase (EC 2.4.2.1), encoded by NZ_CP016278_1_1260045_1259230 or NZ_CP016278_1_556002_555688.
- Phosphate + Deoxyuridine ⇌ Uracil + deoxyribose-1-phosphate in the cytosol. deoxyuridine:orthophosphate 2-deoxy-D-ribosyltransferase (EC 2.4.2.1), encoded by NZ_CP016278_1_1260045_1259230 or NZ_CP016278_1_556002_555688.
- Phosphate + Nebularine ⇌ Ribose 1-phosphate + Purine in the cytosol. purine-nucleoside:phosphate ribosyltransferase (EC 2.4.2.1), encoded by NZ_CP016278_1_1260045_1259230 or NZ_CP016278_1_556002_555688.
- NAD + 1,2-Ethanediol ⇌ H+ + NADH + Glycolaldehyde in the cytosol. 1,2-Ethanediol:NAD+ oxidoreductase (EC 1.1.1.77), no gene assigned.
- NAD + 1,2-Propanediol ⇌ H+ + NADH + L-Lactaldehyde in the cytosol. Propane-1,2-diol:NAD+ oxidoreductase (EC 1.1.1.77), no gene assigned.
- NAD + (2S)-propane-1,2-diol ⇌ H+ + NADH + L-Lactaldehyde in the cytosol. (S)-Propane-1,2-diol:NAD+ oxidoreductase (EC 1.1.1.77), no gene assigned.
- Phosphate + N-Ribosylnicotinamide → H+ + Nicotinamide + Ribose 1-phosphate in the cytosol. N-Ribosylnicotinamide:orthophosphate ribosyltransferase (EC 2.4.2.1), encoded by NZ_CP016278_1_1260045_1259230 or NZ_CP016278_1_556002_555688.
- Phosphate + Nicotinate D-ribonucleoside → H+ + Ribose 1-phosphate + Niacin in the cytosol. Nicotinate D-ribonucleoside:orthophosphate ribosyltransferase (EC 2.4.2.1), encoded by NZ_CP016278_1_1260045_1259230 or NZ_CP016278_1_556002_555688.
- Phosphate + Xanthosine → Ribose 1-phosphate + XAN in the cytosol. Xanthosine:orthophosphate ribosyltransferase (EC 2.4.2.1), encoded by NZ_CP016278_1_1260045_1259230 or NZ_CP016278_1_556002_555688.
- NAD + (R)-1,2-Propanediol ⇌ H+ + NADH + D-Lactaldehyde in the cytosol. (R)-Propane-1,2-diol:NAD+ oxidoreductase (EC 1.1.1.77), no gene assigned.

Genes: NZ_CP016278_1_1260045_1259230, NZ_CP016278_1_556002_555688

Subsystem: PWY-8440